Pyruvate metabolism in Homo sapiens
Subsystem of blankName (saracardoso/Metabolic_Models), a genome-scale metabolic model of Homo sapiens. It holds 33 reactions and 47 genes.

1. MAR01568, EC 1.2.1.4, 1.2.1.5
   acetaldehyde + H2O + NAD+ → acetate + 2 H+ + NADH  (cytosol)
   Genes: ALDH3B1 or ALDH3A1 or ALDH3B2 or ALDH1A3
   Evidence: PMID 11790142, 2060039, 2549038, 4387261, 8155713, 8328987 Closed in the default model.

2. MAR04087, EC 1.1.1.38, 1.1.1.39
   malate + NAD+ → CO2 + NADH + pyruvate  (mitochondria)
   Genes: ME2 or ME3
   Evidence: PMID 15989682, 16171388, 4407365, 4778267, 7757881, 8106447 Closed in the default model.

3. MAR04143, EC 6.4.1.1
   ATP + HCO3- + pyruvate → ADP + H+ + OAA + Pi  (mitochondria)
   Genes: PC
   Evidence: PMID 12437512, 7918683

4. MAR04103, EC 4.1.1.32
   GTP + OAA → CO2 + GDP + PEP  (mitochondria)
   Genes: PCK2
   Evidence: PMID 11851336, 14505680, 728402, 8325643, 8645161 Closed in the default model.

5. MAR04280, EC 1.1.1.27
   H+ + NADH + pyruvate ⇌ L-lactate + NAD+  (mitochondria)
   Genes: LDHB or LDHA or UEVLD or LDHC or LDHAL6A or LDHAL6B
   Evidence: PMID 12042361, 17045662, 7449128, 9927705, 18253497

6. MAR04089, EC 1.1.1.38, 1.1.1.40
   malate + NADP+ → CO2 + NADPH + pyruvate  (cytosol)
   Genes: RWDD2A or ME1
   Evidence: PMID 15989682, 16171388, 1935931, 4407365, 4778267, 7757881, 8106447 Closed in the default model.

7. MAR08512, EC 1.1.2.4
   D-lactate + NAD+ ⇌ H+ + NADH + pyruvate  (cytosol)
   Genes: LDHD

8. MAR04091, EC 1.1.1.38, 1.1.1.40
   malate + NADP+ → CO2 + NADPH + pyruvate  (mitochondria)
   Genes: ME2 or ME3
   Evidence: PMID 15989682, 16171388, 1935931, 4407365, 4778267, 7757881, 8106447 Closed in the default model.

9. MAR04093, EC 3.1.2.1
   acetyl-CoA + H2O → acetate + CoA + H+  (cytosol)
   Genes: ACOT12
   Evidence: PMID 11322891, 12545200, 16951743, 34392, 6151837, 7696329 Closed in the default model.

10. MAR04095, EC 3.1.2.1
   acetyl-CoA + H2O → acetate + CoA + H+  (mitochondria)
   Genes: ACOT12
   Evidence: PMID 11322891, 12545200, 16951743, 34392, 6151837, 7696329 Closed in the default model.

11. MAR04101, EC 4.1.1.32
   GTP + OAA → CO2 + GDP + PEP  (cytosol)
   Genes: PCK1
   Evidence: PMID 11851336, 14505680, 728402, 8325643, 8645161 Closed in the default model.

12. MAR04193, EC 2.7.1.40
   CDP + H+ + PEP → CTP + pyruvate  (cytosol)
   Genes: PKM or PKLR
   Evidence: PMID 1009117, 7154942

13. MAR08498
   acetone + H+ + NADPH + O2 → H2O + hydroxyacetone + NADP+  (cytosol)
   Genes: CYP2E1 Closed in the default model.

14. MAR08499
   H+ + hydroxyacetone + NADPH + O2 → 2 H2O + methylglyoxal + NADP+  (cytosol)
   Genes: CYP2E1 Closed in the default model.

15. MAR03853, EC 4.4.1.5
   GSH + methylglyoxal → (R)-S-lactoylglutathione  (cytosol)
   Genes: GLO1 or GLOD4

16. MAR03857, EC 3.1.2.6
   (R)-S-lactoylglutathione + H2O → D-lactate + GSH + H+  (cytosol)
   Genes: HAGH or HAGHL Closed in the default model.

17. MAR03859, EC 1.1.2.4
   D-lactate [cytosol] + 2 ferricytochrome C [mitochondria] → 2 ferrocytochrome C [mitochondria] + 2 H+ [cytosol] + pyruvate [cytosol]
   Genes: LDHD or CYB5D1 Closed in the default model.

18. MAR08502, EC 1.1.1.1
   (R)-S-lactoylglutathione + H+ + NADH → D-lactaldehyde + GSH + NAD+  (cytosol)
   Genes: ADHFE1 or ADH6 or ADH1A or ADH7 or ADH1B or ADH5 or ADH4 or ADH1C Closed in the default model.

19. MAR08504, EC 1.2.1.3
   D-lactaldehyde + H2O + NAD+ → D-lactate + 2 H+ + NADH  (cytosol)
   Genes: ALDH3A2 or ALDH2 or ALDH1B1 or ALDH9A1 or ALDH7A1 Closed in the default model.

20. MAR08509, EC 1.1.1.21, 1.1.1.2
   D-lactaldehyde + H+ + NADPH → NADP+ + propane-1,2-diol  (cytosol)
   Genes: AKR7A2 or AKR1B1 or AKR1A1

21. MAR08507
   NAD+ + propane-1,2-diol → D-lactaldehyde + H+ + NADH  (cytosol)
   Genes: ADHFE1 or ADH6 or PTGR3 or ADH1A or ADH7 or ADH1B or ADH5 or ADH4 or ADH1C Closed in the default model.

22. MAR08508
   NAD+ + propane-1,2-diol → H+ + lactaldehyde + NADH  (cytosol)
   Genes: ADHFE1 or ADH6 or PTGR3 or ADH1A or ADH7 or ADH1B or ADH5 or ADH4 or ADH1C Closed in the default model.

23. MAR03855, EC 1.1.1.21
   H+ + lactaldehyde + NADPH → NADP+ + propane-1,2-diol  (cytosol)
   Genes: AKR1B1 or AKR1B10 Closed in the default model.

24. MAR08503, EC 1.2.1.4, 1.2.1.5
   H2O + lactaldehyde + NAD+ → 2 H+ + L-lactate + NADH  (cytosol)
   Genes: ALDH3B1 or ALDH3A2 or ALDH3A1 or ALDH3B2 or ALDH9A1 or ALDH7A1 or ALDH1A3 Closed in the default model.

25. MAR08514, EC 1.1.2.4
   2 ferricytochrome C [mitochondria] + L-lactate [cytosol] → 2 ferrocytochrome C [mitochondria] + 2 H+ [cytosol] + pyruvate [cytosol]
   Genes: LDHD or CYB5D1 Closed in the default model.

26. MAR03854, EC 1.1.1.21
   H+ + methylglyoxal + NADH → lactaldehyde + NAD+  (cytosol)
   Genes: AKR1B1 or AKR1B10 Closed in the default model.

27. MAR08497, EC 1.1.1.21, 1.1.1.2
   H+ + methylglyoxal + NADPH → hydroxyacetone + NADP+  (cytosol)
   Genes: AKR7A2 or AKR1B1 or AKR1A1 Closed in the default model.

28. MAR08500, EC 1.1.1.21, 1.1.1.2
   H+ + hydroxyacetone + NADPH → NADP+ + propane-1,2-diol  (cytosol)
   Genes: AKR7A2 or AKR1B1 or AKR1A1 Closed in the default model.

29. MAR08501, EC 1.1.1.79, 1.1.1.81
   H+ + methylglyoxal + NADPH → D-lactaldehyde + NADP+  (cytosol)
   Genes: GRHPR

30. MAR08506, EC 1.2.1.3
   H2O + lactaldehyde + NAD+ → 2 H+ + L-lactate + NADH  (mitochondria)
   Genes: ALDH3A2 or ALDH2 or ALDH1B1 or ALDH9A1 or ALDH7A1 Closed in the default model.

31. MAR08511, EC 3.1.2.6
   (R)-S-lactoylglutathione + H2O → D-lactate + GSH + H+  (mitochondria)
   Genes: HAGH or HAGHL

32. MAR08516
   DHAP → methylglyoxal + Pi  (cytosol)
   Genes: AUH

33. MAR08517, EC 4.2.3.3
   GAP → methylglyoxal + Pi  (cytosol) Closed in the default model.

Genes: ALDH3B1, ALDH3A1, ALDH3B2, ALDH1A3, GLO1, GLOD4, AKR1B1, AKR1B10, HAGH, HAGHL, LDHD, CYB5D1, ME2, ME3, RWDD2A, ME1, ACOT12, PCK1, PCK2, PC, PKM, PKLR, AKR7A2, AKR1A1, CYP2E1, GRHPR, ADHFE1, ADH6, ADH1A, ADH7, ADH1B, ADH5, ADH4, ADH1C, ALDH3A2, ALDH9A1, ALDH7A1, ALDH2, ALDH1B1, PTGR3, AUH, LDHB, LDHA, UEVLD, LDHC, LDHAL6A, LDHAL6B